Path2Models BMID000000141770: Valine, leucine and isoleucine biosynthesis
Organism: Thermobispora bispora (strain ATCC 19993 / DSM 43833 / CBS 139.67 / JCM 10125 / NBRC 14880 / R51)
24 reactions and 27 genes.
The model assigns no subsystems; reactions are grouped by the KEGG pathway of their KEGG reaction, so a group may be only a fragment of its pathway. Arrows are two-way because the pipeline did not curate directions.

1. R03898, EC 4.2.1.35
   H2O + citraconate(2-) ⇌ D-erythro-3-methylmalate(2-)  (intracellular)
   Genes: Tbis_2801 or Tbis_2802

2. (2R,3S)-3-methylmalate:NAD+ oxidoreductase, EC 1.1.1.85, 1.1.1.n5
   NADH(2-) + CO(2) + 2-oxobutanoate ⇌ D-erythro-3-methylmalate(2-) + NAD(+)  (intracellular)
   Genes: Tbis_2812

3. L-Valine:NAD+ oxidoreductase(deaminating), EC 1.4.1.23, 1.4.1.9
   H(+) + NADH(2-) + NH4(+) + 3-methyl-2-oxobutanoate ⇌ L-valine zwitterion + H2O + NAD(+)  (intracellular)
   Genes: Tbis_3346 or Tbis_2096 or Tbis_2811

4. 3-Isopropylmalate:NAD+ oxidoreductase, EC 1.1.1.85
   H(+) + NADH(2-) + (2S)-2-isopropyl-3-oxosuccinate(2-) ⇌ NAD(+) + (2R,3S)-3-isopropylmalate(2-)  (intracellular)
   Genes: Tbis_2812 or MetaCyc_GHSI_2859_MONOMER

5. 3-Isopropylmalate hydro-lyase, EC 4.2.1.33
   (2R,3S)-3-isopropylmalate(2-) ⇌ 2-isopropylmaleate(2-) + H2O  (intracellular)
   Genes: Tbis_2801 or Tbis_2802 or MetaCyc_GHSI_2845_MONOMER or MetaCyc_GHSI_2846_MONOMER

6. 2-Isopropylmalate hydro-lyase, EC 4.2.1.33
   (2S)-2-isopropylmalate(2-) ⇌ 2-isopropylmaleate(2-) + H2O  (intracellular)
   Genes: Tbis_2801 or Tbis_2802 or MetaCyc_GHSI_2845_MONOMER or MetaCyc_GHSI_2846_MONOMER

7. L-leucine:NAD+ oxidoreductase (deaminating), EC 1.4.1.9
   H(+) + NADH(2-) + NH4(+) + 4-methyl-2-oxopentanoate ⇌ L-leucine zwitterion + H2O + NAD(+)  (intracellular)
   Genes: Tbis_2096 or Tbis_2811

8. L-Leucine:2-oxoglutarate aminotransferase, EC 2.6.1.42, 2.6.1.6, 2.6.1.67
   4-methyl-2-oxopentanoate + L-glutamate ⇌ L-leucine zwitterion + 2-oxoglutarate  (intracellular)
   Genes: Tbis_2096 or Tbis_2811 or MetaCyc_GHSI_2858_MONOMER

9. L-Valine:2-oxoglutarate aminotransferase, EC 2.6.1.42, 2.6.1.6
   3-methyl-2-oxobutanoate + L-glutamate ⇌ L-valine zwitterion + 2-oxoglutarate  (intracellular)
   Genes: Tbis_2096 or Tbis_2811 or Tbis_3346 or MetaCyc_GHSI_2858_MONOMER

10. L-Isoleucine:2-oxoglutarate aminotransferase, EC 2.6.1.42, 2.6.1.67
   2-oxoglutarate + L-isoleucine zwitterion ⇌ (S)-3-methyl-2-oxovalerate + L-glutamate  (intracellular)
   Genes: Tbis_2096 or Tbis_2811 or MetaCyc_GHSI_2858_MONOMER

11. (R)-2,3-Dihydroxy-3-methylpentanoate hydro-lyase, EC 4.2.1.9
   H2O + (S)-3-methyl-2-oxovalerate ⇌ (2R,3R)-2,3-dihydroxy-3-methylpentanoate  (intracellular)
   Genes: Tbis_2538 or MetaCyc_GHSI_2578_MONOMER

12. (R)-2,3-Dihydroxy-3-methylpentanoate:NADP+ oxidoreductase (isomerizing), EC 1.1.1.86
   H(+) + (R)-3-hydroxy-3-methyl-2-oxopentanoate + NADPH ⇌ (2R,3R)-2,3-dihydroxy-3-methylpentanoate + NADP(+)  (intracellular)
   Genes: Tbis_2819

13. (R)-2,3-Dihydroxy-3-methylbutanoate:NADP+ oxidoreductase (isomerizing), EC 1.1.1.86
   H(+) + 3-hydroxy-3-methyl-2-oxobutanoate + NADPH ⇌ NADP(+) + 2,3-dihydroxy-3-methylbutanoate  (intracellular)
   Genes: Tbis_2819

14. 2,3-Dihydroxy-3-methylbutanoate hydro-lyase, EC 4.2.1.9
   2,3-dihydroxy-3-methylbutanoate ⇌ H2O + 3-methyl-2-oxobutanoate  (intracellular)
   Genes: Tbis_2538 or MetaCyc_GHSI_2578_MONOMER

15. acetyl-CoA:3-methyl-2-oxobutanoate C-acetyltransferase (thioester-hydrolysing, carboxymethyl-forming), EC 2.3.3.13, 4.1.3.12
   H2O + acetyl-CoA(4-) + 3-methyl-2-oxobutanoate ⇌ H(+) + CoA + (2S)-2-isopropylmalate(2-)  (intracellular)
   Genes: Tbis_1165 or Tbis_2809 or MetaCyc_GHSI_1186_MONOMER or MetaCyc_GHSI_2856_MONOMER

16. L-Valine:pyruvate aminotransferase, EC 2.6.1.66
   3-methyl-2-oxobutanoate + L-alanine zwitterion ⇌ L-valine zwitterion + pyruvate  (intracellular)
   Genes: Tbis_2096 or Tbis_2811 or Tbis_3346

17. pyruvate:2-oxobutanoate acetaldehydetransferase (decarboxylating), EC 2.2.1.6, 4.1.3.18
   H(+) + 2-oxobutanoate + pyruvate ⇌ (S)-2-hydroxy-2-ethyl-3-oxobutanoate + CO(2)  (intracellular)
   Genes: Tbis_1583 or Tbis_2607 or Tbis_2820 or Tbis_2821 or Tbis_2914 or MetaCyc_GHSI_2868_MONOMER or MetaCyc_GHSI_2867_MONOMER

18. (S)-2-Aceto-2-hydroxybutanoate:NADP+ oxidoreductase (isomerizing), EC 1.1.1.86, 5.4.99.3
   (S)-2-hydroxy-2-ethyl-3-oxobutanoate ⇌ (R)-3-hydroxy-3-methyl-2-oxopentanoate  (intracellular)
   Genes: Tbis_2819

19. pyruvate:pyruvate acetaldehydetransferase (decarboxylating), EC 2.2.1.6, 4.1.3.18
   H(+) + 2 pyruvate ⇌ CO(2) + 2-acetyllactate  (intracellular)
   Genes: Tbis_1583 or Tbis_2607 or Tbis_2820 or Tbis_2821 or Tbis_2914 or MetaCyc_GHSI_2868_MONOMER or MetaCyc_GHSI_2867_MONOMER

20. 2-Acetolactate methylmutase, EC 1.1.1.86, 5.4.99.3
   3-hydroxy-3-methyl-2-oxobutanoate ⇌ 2-acetyllactate  (intracellular)
   Genes: Tbis_2819

21. R01652, EC 1.1.1.85
   H(+) + (2S)-2-isopropyl-3-oxosuccinate(2-) ⇌ CO(2) + 4-methyl-2-oxopentanoate  (intracellular)
   Genes: Tbis_2812

22. L-Isoleucine:NAD+ oxidoreductase(deaminating), EC 1.4.1.9
   H2O + L-isoleucine zwitterion + NAD(+) ⇌ H(+) + NADH(2-) + NH4(+) + (S)-3-methyl-2-oxovalerate  (intracellular)
   Genes: Tbis_2096 or Tbis_2811

23. L-threonine ammonia-lyase (2-oxobutanoate-forming), EC 4.3.1.19
   NH4(+) + 2-oxobutanoate ⇌ L-threonine zwitterion  (intracellular)
   Genes: Tbis_0816 or Tbis_3112 or MetaCyc_GHSI_3162_MONOMER

24. (R)-2-Methylmalate hydro-lyase, EC 4.2.1.35
   H2O + citraconate(2-) ⇌ D-citramalate(2-)  (intracellular)
   Genes: Tbis_2801 or Tbis_2802

Genes: Tbis_0816, Tbis_3112, MetaCyc_GHSI_3162_MONOMER, Tbis_2096, Tbis_2811, Tbis_3346, MetaCyc_GHSI_2858_MONOMER, Tbis_2801, Tbis_2802, Tbis_2812, Tbis_2819, MetaCyc_GHSI_2845_MONOMER, MetaCyc_GHSI_2846_MONOMER, MetaCyc_GHSI_2859_MONOMER, Tbis_1165, Tbis_2809, MetaCyc_GHSI_1186_MONOMER, MetaCyc_GHSI_2856_MONOMER, Tbis_2538, MetaCyc_GHSI_2578_MONOMER, Tbis_1583, Tbis_2607, Tbis_2820, Tbis_2821, Tbis_2914, MetaCyc_GHSI_2868_MONOMER, MetaCyc_GHSI_2867_MONOMER